Cofactor and Prosthetic Group Biosynthesis in an organism or community that the file does not name
Subsystem of ModelinRefCondition_cys_L_c (bgoli/cbmpy-dev), a genome-scale metabolic model of an organism or community that the file does not name. It holds 67 reactions.
The model file names no subsystems; reactions are grouped by the subsystem or pathway that their identifiers have in BiGG, VMH, KEGG or MetaCyc, so a group may be only a fragment of its pathway.

1. thiamine kinase (TMK), EC 2.7.1.89
   ATP + Thiamin → ADP + H+ + Thiamin monophosphate  (cytosol)

2. 4-amino-4-deoxychorismate synthase (ADCS), EC 2.6.1.85
   L-Glutamine + chorismate → L-Glutamate + 4-amino-4-deoxychorismate  (cytosol)

3. 4-aminobenzoate synthase (ADCL), EC 4.1.3.38
   4-amino-4-deoxychorismate → H+ + Pyruvate + 4-Aminobenzoate  (cytosol)

4. 1-deoxy-D-xylulose 5-phosphate synthase (DXPS), EC 2.2.1.7
   H+ + Pyruvate + Glyceraldehyde 3-phosphate → CO2 + 1-deoxy-D-xylulose 5-phosphate  (cytosol)

5. thiazole phosphate synthesis (THZPSN)
   ATP + L-Cysteine + 1-deoxy-D-xylulose 5-phosphate + L-Tyrosine → H+ + CO2 + H2O + Diphosphate + AMP + L-Alanine + 4-Hydroxy-benzyl alcohol + 4-Methyl-5-(2-phosphoethyl)-thiazole  (cytosol)

6. thiamine-phosphate diphosphorylase (TMPPP), EC 2.5.1.3
   H+ + 4-Methyl-5-(2-phosphoethyl)-thiazole + 2-Methyl-4-amino-5-hydroxymethylpyrimidine diphosphate → Diphosphate + Thiamin monophosphate  (cytosol)

7. 8-amino-7-oxononanoate synthase (AOXSr), EC 2.3.1.47
   H+ + L-Alanine + Pimeloyl-CoA ⇌ CO2 + CoA + 8-Amino-7-oxononanoate  (cytosol)

8. Pyridoxine 5'-phosphate synthase (PDX5PS)
   NAD+ + 1-deoxy-D-xylulose 5-phosphate + O-Phospho-4-hydroxy-L-threonine → H+ + NADH + CO2 + 2 H2O + Phosphate + Pyridoxine 5'-phosphate  (cytosol)

9. 1-deoxy-D-xylulose reductoisomerase (DXPRIi), EC 1.1.1.267
   H+ + NADPH + 1-deoxy-D-xylulose 5-phosphate → NADP+ + 2-C-methyl-D-erythritol 4-phosphate  (cytosol)

10. 2-C-methyl-D-erythritol 4-phosphate cytidylyltransferase (MEPCT), EC 2.7.7.60
   H+ + CTP + 2-C-methyl-D-erythritol 4-phosphate → Diphosphate + 4-(cytidine 5'-diphospho)-2-C-methyl-D-erythritol  (cytosol)

11. 4-(cytidine 5'-diphospho)-2-C-methyl-D-erythritol kinase (CDPMEK), EC 2.7.1.148
   ATP + 4-(cytidine 5'-diphospho)-2-C-methyl-D-erythritol → ADP + H+ + 2-phospho-4-(cytidine 5'-diphospho)-2-C-methyl-D-erythritol  (cytosol)

12. 2-C-methyl-D-erythritol 2,4-cyclodiphosphate synthase (MECDPS), EC 4.6.1.12
   2-phospho-4-(cytidine 5'-diphospho)-2-C-methyl-D-erythritol → CMP + 2-C-methyl-D-erythritol 2,4-cyclodiphosphate  (cytosol)

13. Glutamyl-tRNA synthetase (GLUTRS), EC 6.1.1, 6.1.1.17, 6.1.1.24
   ATP + L-Glutamate + tRNA (Glu) → Diphosphate + AMP + L-Glutamyl-tRNA(Glu)  (cytosol)

14. glutamyl-tRNA reductase (GLUTRR), EC 1.2.1.70
   H+ + NADPH + L-Glutamyl-tRNA(Glu) → NADP+ + L-Glutamate 1-semialdehyde + tRNA (Glu)  (cytosol)

15. gamma-glutamylcysteine synthetase (GLUCYS), EC 6.3.2.2
   ATP + L-Glutamate + L-Cysteine → ADP + H+ + Phosphate + gamma-L-Glutamyl-L-cysteine  (cytosol)

16. glutathione synthetase (GTHS), EC 6.3.2.3
   ATP + Glycine + gamma-L-Glutamyl-L-cysteine → ADP + H+ + Phosphate + Reduced glutathione  (cytosol)

17. dihydrofolate synthase (DHFS), EC 6.3.2.12, 6.3.2.17
   ATP + L-Glutamate + Dihydropteroate → ADP + H+ + Phosphate + 7,8-Dihydrofolate  (cytosol)

18. dihydrofolate reductase (DHFR), EC 1.5.1.3
   H+ + NADPH + 7,8-Dihydrofolate ⇌ NADP+ + 5,6,7,8-Tetrahydrofolate  (cytosol)

19. aspartate 1-decarboxylase (ASP1DC), EC 4.1.1.11, 4.1.1.15
   H+ + L-Aspartate → CO2 + beta-Alanine  (cytosol)

20. pantothenate synthase (PANTS), EC 6.3.2.1
   ATP + beta-Alanine + (R)-Pantoate → H+ + Diphosphate + AMP + (R)-Pantothenate  (cytosol)

21. pantothenate kinase (PNTK), EC 2.7.1.33
   ATP + (R)-Pantothenate → ADP + H+ + D-4'-Phosphopantothenate  (cytosol)

22. dephospho-CoA kinase (DPCOAK), EC 2.7.1.24
   ATP + Dephospho-CoA → ADP + H+ + CoA  (cytosol)

23. isochorismate synthase (ICHORS), EC 5.4.4.2
   chorismate ⇌ Isochorismate  (cytosol)

24. 2-succinyl-6-hydroxy-2,4-cyclohexadiene 1-carboxylate synthase (SHCHCS2)
   Isochorismate + Succinate semialdehyde-thiamin diphosphate anion → Pyruvate + Thiamine diphosphate + 2-Succinyl-6-hydroxy-2,4-cyclohexadiene-1-carboxylate  (cytosol)

25. O-succinylbenzoate-CoA synthase (SUCBZS), EC 4.2.1.113
   2-Succinyl-6-hydroxy-2,4-cyclohexadiene-1-carboxylate → H2O + o-Succinylbenzoate  (cytosol)

26. o-succinylbenzoate-CoA ligase (SUCBZL), EC 6.2.1.26
   ATP + CoA + o-Succinylbenzoate → Diphosphate + AMP + O-Succinylbenzoyl-CoA  (cytosol)

27. naphthoate synthase (NPHS), EC 4.1.3.36
   O-Succinylbenzoyl-CoA → CoA + 1,4-Dihydroxy-2-naphthoate  (cytosol)

28. 2-oxoglutarate decarboxylase (OXGDC2), EC 4.1.1.71
   H+ + 2-Oxoglutarate + Thiamine diphosphate → CO2 + Succinate semialdehyde-thiamin diphosphate anion  (cytosol)

29. nicotinamide-nucleotide adenylyltransferase (NMNAT), EC 2.7.7.1, 2.7.7.18
   ATP + H+ + NMN → NAD+ + Diphosphate  (cytosol)

30. Biotin synthase (BTS4), EC 2.8.1.6
   S-Adenosyl-L-methionine + Dethiobiotin + Sulfur → H+ + Biotin + 5'-Deoxyadenosine + L-Methionine  (cytosol)

31. isopentenyl-diphosphate D-isomerase (IPDDI), EC 5.3.3.2
   Isopentenyl diphosphate ⇌ Dimethylallyl diphosphate  (cytosol)

32. dimethylallyltranstransferase (DMATT), EC 2.5.1.1
   Dimethylallyl diphosphate + Isopentenyl diphosphate → Diphosphate + Geranyl diphosphate  (cytosol)

33. geranyltranstransferase (GRTT), EC 2.5.1.10
   Isopentenyl diphosphate + Geranyl diphosphate → Diphosphate + Farnesyl diphosphate  (cytosol)

34. Heme O synthase (HEMEOS), EC 2.5.1.-
   H2O + Protoheme + Farnesyl diphosphate → Diphosphate + Heme O  (cytosol)

35. Heme A synthase (HEMEAS), EC 1.3
   H2O + Heme O → 4 H+ + Heme A  (cytosol)

36. Adenosyl cobinamide phosphate guanyltransferase (ACBIPGT), EC 2.7.7.62
   H+ + Adenosyl cobinamide phosphate + GTP → Adenosine-GDP-cobinamide + Diphosphate  (cytosol)

37. Adenosylcobalamin 5'-phosphate synthase (ADOCBLS), EC 2.7.8.26
   Adenosine-GDP-cobinamide + N1-(alpha-D-ribosyl)-5,6-dimethylbenzimidazole → H+ + Adenosylcobalamin + GMP  (cytosol)

38. NAD nucleosidase (NADN), EC 3.2.2.5, 3.2.2.6, 3.5.1.-
   NAD+ + H2O → H+ + ADPribose + Nicotinamide  (cytosol)

39. L-aspartate oxidase (ASPO6), EC 1.4.3.16
   O2 + L-Aspartate → H+ + Hydrogen peroxide + Iminoaspartate  (cytosol)

40. quinolinate synthase (QULNS), EC 2.5.1.72
   Iminoaspartate + Dihydroxyacetone phosphate → 2 H2O + Phosphate + Quinolinate  (cytosol)

41. nicotinate-nucleotide diphosphorylase (carboxylating) (NNDPR), EC 2.4.2.19
   2 H+ + 5-Phospho-alpha-D-ribose 1-diphosphate + Quinolinate → CO2 + Diphosphate + Nicotinate D-ribonucleotide  (cytosol)

42. 5-amino-6-(5-phosphoribosylamino)uracil reductase (APRAUR), EC 1.1.1.193
   H+ + NADPH + 5-Amino-6-(5'-phosphoribosylamino)uracil → NADP+ + 5-Amino-6-(5'-phosphoribitylamino)uracil  (cytosol)

43. pyrimidine phosphatase (PMDPHT), EC 3.1.3.-, 3.1.3.104
   H2O + 5-Amino-6-(5'-phosphoribitylamino)uracil → Phosphate + 4-(1-D-Ribitylamino)-5-aminouracil  (cytosol)

44. riboflavin synthase (RBFSa), EC 2.5.1.78, 2.5.1.9
   3,4-dihydroxy-2-butanone 4-phosphate + 4-(1-D-Ribitylamino)-5-aminouracil → 2 H2O + Phosphate + 6,7-Dimethyl-8-(1-D-ribityl)lumazine  (cytosol)

45. riboflavin synthase(b) (RBFSb), EC 2.5.1.9
   2 6,7-Dimethyl-8-(1-D-ribityl)lumazine → Riboflavin + 4-(1-D-Ribitylamino)-5-aminouracil  (cytosol)

46. riboflavin kinase (RBFK), EC 2.7.1.26
   ATP + Riboflavin → ADP + H+ + FMN  (cytosol)

47. FMN adenylyltransferase (FMNAT), EC 2.7.7.2
   ATP + H+ + FMN → Diphosphate + FAD  (cytosol)

48. 3,4-Dihydroxy-2-butanone-4-phosphate synthase (DB4PS), EC 4.1.99.12
   D-Ribulose 5-phosphate → H+ + 3,4-dihydroxy-2-butanone 4-phosphate + Formate  (cytosol)

49. phosphopantothenoylcysteine decarboxylase (PPCDC), EC 4.1.1.36
   H+ + N-((R)-4-Phosphopantothenoyl)-L-cysteine → CO2 + Pantetheine 4'-phosphate  (cytosol)

50. 3-methyl-2-oxobutanoate hydroxymethyltransferase (MOHMT), EC 2.1.2.11
   H2O + 3-Methyl-2-oxobutanoate + 5,10-Methylenetetrahydrofolate → 5,6,7,8-Tetrahydrofolate + 2-Dehydropantoate  (cytosol)

51. 2-dehydropantoate 2-reductase (DPR), EC 1.1.1.169
   H+ + NADPH + 2-Dehydropantoate → NADP+ + (R)-Pantoate  (cytosol)

52. porphobilinogen synthase (PPBNGS), EC 4.2.1.24
   2 5-Amino-4-oxopentanoate → H+ + 2 H2O + Porphobilinogen  (cytosol)

53. hydroxymethylbilane synthase (HMBS), EC 2.5.1.61, 4.3.1.8
   H2O + 4 Porphobilinogen → 4 Ammonium + Hydroxymethylbilane  (cytosol)

54. uroporphyrinogen-III synthase (UPP3S), EC 4.2.1.75
   Hydroxymethylbilane → H2O + Uroporphyrinogen III  (cytosol)

55. uroporphyrinogen methyltransferase (UPP3MT), EC 2.1.1.107
   2 S-Adenosyl-L-methionine + Uroporphyrinogen III → H+ + 2 S-Adenosyl-L-homocysteine + dihydrosirohydrochlorin  (cytosol)

56. uroporphyrinogen decarboxylase (uroporphyrinogen III) (UPPDC1), EC 4.1.1.37
   4 H+ + Uroporphyrinogen III → 4 CO2 + Coproporphyrinogen III  (cytosol)

57. coproporphyrinogen oxidase (O2 required) (CPPPGO), EC 1.3.3.3
   2 H+ + O2 + Coproporphyrinogen III → 2 CO2 + 2 H2O + Protoporphyrinogen IX  (cytosol)

58. protoporphyrinogen oxidase (aerobic) (PPPGO), EC 1.3.3.4
   1.5 O2 + Protoporphyrinogen IX → 3 H2O + Protoporphyrin  (cytosol)

59. Ferrochelatase (FCLT), EC 4.99.1.1
   Fe2+ + Protoporphyrin → 2 H+ + Protoheme  (cytosol)

60. Oxygen Independent coproporphyrinogen-III oxidase (CPPPGO2), EC 1.3.98.3, 1.3.99.22
   2 S-Adenosyl-L-methionine + Coproporphyrinogen III → 2 CO2 + 2 5'-Deoxyadenosine + 2 L-Methionine + Protoporphyrinogen IX  (cytosol)

61. pyridoxamine 5'-phosphate oxidase (PYAM5PO), EC 1.4.3.5
   O2 + H2O + Pyridoxamine 5'-phosphate → Ammonium + Hydrogen peroxide + Pyridoxal 5'-phosphate  (cytosol)

62. Octaprenyl-hydroxybenzoate decarboxylase (OPHBDC), EC 4.1.1.98
   H+ + 3-Octaprenyl-4-hydroxybenzoate → CO2 + 2-Octaprenylphenol  (cytosol)

63. NAD kinase (NADK), EC 2.7.1.23
   ATP + NAD+ → ADP + H+ + NADP+  (cytosol)

64. adenosylcobyric acid synthase (glutamine-hydrolysing) (ADCYRS), EC 6.3.5.10
   4 ATP + 4 H2O + Adenosyl cobyrinate diamide + 4 L-Glutamine → 4 ADP + 4 H+ + 4 Phosphate + 4 L-Glutamate + Adenosyl cobyrinate hexaamide, Adenosylcobyric acid  (cytosol)

65. GTP cyclohydrolase I (GTPCI), EC 3.5.4.16
   H2O + GTP → H+ + Formate + 2-Amino-4-hydroxy-6-(erythro-1,2,3-trihydroxypropyl)dihydropteridine triphosphate  (cytosol)

66. Dihydroneopterin triphosphate pyrophosphatase (DNTPPA), EC 3.6.1.67
   H2O + 2-Amino-4-hydroxy-6-(erythro-1,2,3-trihydroxypropyl)dihydropteridine triphosphate → H+ + Diphosphate + Dihydroneopterin monophosphate  (cytosol)

67. Dihydroneopterin monophosphate dephosphorylase (DNMPPA), EC 3.6.1, 3.6.1.-
   H2O + Dihydroneopterin monophosphate → Phosphate + Dihydroneopterin  (cytosol)